Ethylbenzene degradation in Erwinia amylovora (strain ATCC 49946 / CCPPB 0273 / Ea273 / 27-3)
Subsystem of Path2Models BMID000000140646, a genome-scale metabolic model of Erwinia amylovora (strain ATCC 49946 / CCPPB 0273 / Ea273 / 27-3). It holds 1 reaction and 3 genes.
The model assigns no subsystems; reactions are grouped by the KEGG pathway of their KEGG reaction, so a group may be only a fragment of its pathway. Arrows are two-way because the pipeline did not curate directions.

1. R05506 (MNXR59866_i), EC 2.3.1.-, 2.3.1.16
   CoA + 3-oxo-3-phenylpropionyl-CoA <=> acetyl-CoA(4-) + benzoyl-CoA  (intracellular)
   Genes: EAM_0212 or EAM_2347 or MetaCyc_GJAV_228_MONOMER
   KEGG R05506